model (C-CoMP-STC/GEM-mit1002): genome-scale metabolic model of an organism or community that the file does not name
File model.xml in the GitHub repository C-CoMP-STC/GEM-mit1002.

The model has 881 reactions, 896 metabolites and 331 genes. Metabolites by compartment: cytosol 834, extracellular space 62.
The model file names no subsystems; reactions are grouped by the subsystem or pathway that their identifiers have in BiGG, VMH, KEGG or MetaCyc, so a group may be only a fragment of its pathway.

Subsystems (reactions, genes):
- Glycerophospholipid metabolism: 87, 10
- Reactions with no subsystem: 86, 41
- Exchange and demand reactions: 65, 0
- Pyrimidine metabolism: 42, 10
- Purine metabolism: 38, 20
- Porphyrin and chlorophyll metabolism: 25, 9
- Glycine, serine and threonine metabolism: 19, 18
- Arginine and proline metabolism: 17, 13
- Phenylalanine, tyrosine and tryptophan biosynthesis: 17, 9
- Lipopolysaccharide biosynthesis: 17, 6
- Transport, extracellular: 16, 1
- Lysine biosynthesis: 15, 7
- Glycolysis / Gluconeogenesis: 14, 9
- Transport: 14, 2
- Histidine metabolism: 14, 9
- Fatty acid biosynthesis: 14, 3
- Pentose phosphate pathway: 13, 11
- Alanine, aspartate and glutamate metabolism: 13, 11
- Terpenoid backbone biosynthesis: 13, 5
- Ubiquinone and other terpenoid-quinone biosynthesis: 13, 5
- Fatty Acid Degradation: 11, 6
- Pantothenate and CoA biosynthesis: 11, 9
- Transport, Mitochondrial: 10, 0
- Transport, Inner Membrane: 10, 3
- Lipopolysaccharide Biosynthesis / Recycling: 10, 0
- Vitamin B6 metabolism: 8, 8
- Valine, leucine and isoleucine biosynthesis: 8, 4
- Galactose metabolism: 8, 5
- Nitrogen metabolism: 7, 3
- Nicotinate and nicotinamide metabolism: 7, 4
- Murein Recycling: 7, 4
- Starch and sucrose metabolism: 7, 7
- Cysteine and methionine metabolism: 7, 8
- Valine, leucine and isoleucine degradation: 7, 5
- Riboflavin metabolism: 7, 1
- Amino sugar and nucleotide sugar metabolism: 7, 4
- Citrate cycle (TCA cycle): 6, 4
- Pyruvate metabolism: 6, 7
- Folate biosynthesis: 6, 3
- Peptidoglycan biosynthesis: 6, 7
- Alternate Carbon Metabolism: 6, 5
- Tryptophan metabolism: 6, 3
- Inorganic Ion Transport and Metabolism: 6, 0
- Glyoxylate and dicarboxylate metabolism: 5, 9
- Propanoate metabolism: 5, 5
- Streptomycin biosynthesis: 5, 5
- Pentose and glucuronate interconversions: 5, 5
- Benzoate degradation: 5, 1
- Cell Envelope Biosynthesis: 5, 2
- Thiamine metabolism: 5, 3
- Carbon fixation in photosynthetic organisms: 4, 3
- Methane metabolism: 4, 2
- Glutathione metabolism: 4, 3
- Phenylalanine metabolism: 4, 6
- One carbon pool by folate: 4, 2
- Biotin metabolism: 4, 3
- Sulfur metabolism: 3, 2
- Cysteine Metabolism: 3, 5
- D-Glutamine and D-glutamate metabolism: 3, 2
- Synthesis and degradation of ketone bodies: 3, 2
- molybdenum cofactor biosynthesis: 3, 3
- superpathway of chorismate metabolism: 3, 0
- Taurine and hypotaurine metabolism: 2, 2
- Fatty acid elongation: 2, 2
- Nucleotide Salvage Pathway: 2, 1
- Murein Biosynthesis: 2, 1
- Respiration: 2, 1
- D-Alanine metabolism: 2, 2
- Transport, Outer Membrane Porin: 2, 2
- beta-Alanine metabolism: 2, 1
- bis(guanylyl molybdenum cofactor) biosynthesis: 2, 1
- biotin biosynthesis I: 2, 3
- Transport, Vacuolar: 2, 0
- Lipid A-core biosynthesis (E. coli K-12): 2, 0
- Fatty Acid Metabolism: 2, 0
- superpathway of pentose and pentitol degradation: 2, 0
- Cofactor and Prosthetic Group Biosynthesis: 2, 0
- glycerol degradation I: 1, 1
- Glycerolipid metabolism: 1, 1
- Valine, leucine, and isoleucine metabolism: 1, 3
- TCA cycle: 1, 1
- Transport, Endoplasmic Reticular: 1, 0
- Transport, Golgi Apparatus: 1, 0
- ATP biosynthesis: 1, 0
- Oxidoreduction of electron transfer metabolites: 1, 0
- superpathway of (Kdo)2-lipid A biosynthesis: 1, 1
- (aminomethyl)phosphonate degradation: 1, 1
- Biomass and maintenance functions: 1, 0
- sporopollenin precursors biosynthesis: 1, 1
- Tyrosine metabolism: 1, 1
- Selenoamino acid metabolism: 1, 1
- L-lysine biosynthesis I: 1, 1
- Teichoic acid biosynthesis: 1, 1
- Purine and Pyrimidine Biosynthesis: 1, 1
- Lysine degradation: 1, 0
- rubber biosynthesis: 1, 1
- Geraniol degradation: 1, 1
- superpathway of methylglyoxal degradation: 1, 1
- Biosynthesis of unsaturated fatty acids: 1, 1
- ophiobolin F biosynthesis: 1, 1
- Quinone Biosynthesis: 1, 1
- Nucleotide Metabolism: 1, 1
- Aminobenzoate degradation: 1, 1
- 9-decynoate biosynthesis: 1, 1
- Fructose and mannose metabolism: 1, 1
- superpathway of fucose and rhamnose degradation: 1, 1
- thiazole biosynthesis II (aerobic bacteria): 1, 1
- L-lysine degradation VII: 1, 0
- cytidylyl molybdenum cofactor biosynthesis: 1, 1
- biotin biosynthesis II: 1, 1
- guanylyl molybdenum cofactor biosynthesis: 1, 1
- glycogen degradation I: 1, 1
- iron reduction and absorption: 1, 0
- long-chain fatty acid activation: 1, 0
- Carbon fixation pathways in prokaryotes: 1, 0
- Toluene degradation: 1, 0
- formaldehyde oxidation II (glutathione-dependent): 1, 0
- Threonine and Lysine Metabolism: 1, 0
- Oxidative Phosphorylation: 1, 0
- superpathway of purine nucleotides de novo biosynthesis II: 1, 0
- Lipids: 1, 0
- Arabinose Metabolism: 1, 0
- Citric Acid Cycle: 1, 0
- Central Metabolism: 1, 0
- Transport, Outer Membrane: 1, 0

Biomass reaction GramNegativeBiomass auto biomass: 0.352233 L-Valine + 0.00280616 10-Formyltetrahydrofolate + 0.200831 L-Asparagine + 0.00280616 Putrescine + 0.00280616 Spermidine + 0.0311453 Stearoylcardiolipin (B. subtilis) + 0.0908319 UTP + 0.00280616 NADP + 0.179456 L-Serine + 0.0250106 Bactoprenyl diphosphate + 0.0177551 TTP + 0.200831 L-Aspartate + 0.375389 L-Leucine + 0.246697 L-Arginine + 0.0472019 L-Tryptophan + 0.00280616 FMN + 0.014288 dCTP + 0.0841036 CTP + 0.00280616 Menaquinone 8 + 0.00280616 UDP-N-acetylglucosamine + 0.127801 L-Methionine + 0.211073 L-Threonine + 0.00280616 TPP + 0.00280616 Fe2+ + 0.0177551 dATP + 0.0792636 L-Histidine + RNA transcription + 0.00280616 Cu2+ + 0.00280616 BIOT + 0.00280616 5-Methyltetrahydrofolate + 0.135407 GTP + 0.00280616 Zn2+ + 0.184355 L-Proline + 0.219088 L-Glutamine + 0.00280616 ACP + Protein biosynthesis + 0.00280616 K+ + 35.5403 H2O + 0.00280616 Co2+ + 0.50987 Glycine + 0.427934 L-Alanine + 0.00280616 S-Adenosyl-L-methionine + 0.00280616 Ca2+ + 0.00280616 Sulfate + 0.00280616 Cl- + 0.00280616 Pyridoxal phosphate + 0.00280616 Ubiquinone-8 + 0.0250106 Peptidoglycan polymer (n subunits) + 0.00280616 Siroheme + 0.00280616 CoA + 0.0311453 phosphatidylethanolamine dioctadecanoyl + DNA replication + 0.285438 L-Lysine + 0.00280616 FAD + 0.00280616 Calomide + 0.00280616 Mg + 0.00280616 Tetrahydrofolate + 0.014288 dGTP + 0.0761465 L-Cysteine + 0.00280616 Heme + 0.154519 L-Phenylalanine + 0.00280616 Mn2+ + 0.00280616 fe3 + 0.00280616 GSH + 0.00280616 2-Demethylmenaquinone 8 + 40.1102 ATP + 0.219088 L-Glutamate + 0.0311453 Phosphatidylglycerol dioctadecanoyl + 0.120677 L-Tyrosine + 0.00280616 Riboflavin + 0.00280616 NAD + 0.241799 L-Isoleucine + 0.0250106 core oligosaccharide lipid A => 0.00280616 Dimethylbenzimidazole + 0.00280616 Cobinamide + 0.484604 PPi + Biomass + 39.9972 Phosphate + 40 H+ + 0.00280616 apo-ACP + 0.0250106 Peptidoglycan polymer (n-1 subunits) + 40 ADP